P2_D4 (Mvgnu/glyclact): Alternate Carbon Metabolism
Organism: an organism or community that the file does not name
204 reactions and 214 genes.
The model file names no subsystems; reactions are grouped by the subsystem or pathway that their identifiers have in BiGG, VMH, KEGG or MetaCyc, so a group may be only a fragment of its pathway.

1. S-Propane-1,2-diol facilitated transport (12PPDt)
   (S)-Propane-1,2-diol [extracellular space] <=> (S)-Propane-1,2-diol [cytosol]

2. Lacaldehyde reductase (S-propane-1,2-diol forming) (LCARS), EC 1.1.1.77
   H+ + L-Lactaldehyde + NADH <=> (S)-Propane-1,2-diol + NAD+  (cytosol)
   Genes: EOLJMFIJ_02075

3. 1,3-propanediol dehydrogenase (13PPDH2)
   3-Hydroxypropanal + H+ + NADPH <=> 1,3-Propanediol + NADP+  (cytosol)
   Genes: EOLJMFIJ_00288

4. 2-dehydro-D-gluconate reductase (NADH) (2DGLCNRx)
   2-Dehydro-D-gluconate + H+ + NADH => D-Gluconate + NAD+  (cytosol)
   Genes: EOLJMFIJ_02489

5. 5-keto-D-gluconate 5-reductase (5DKGR)
   D-Gluconate + NAD+ <=> 5-Dehydro-D-gluconate + H+ + NADH  (cytosol)
   Genes: EOLJMFIJ_00429

6. 5-dehydro-D-gluconate reductase (5DGLCNR), EC 1.1.1.69
   5-Dehydro-D-gluconate + H+ + NADPH => D-Gluconate + NADP+  (cytosol)
   Genes: EOLJMFIJ_01909

7. Gluconokinase (GNK), EC 2.7.1.12
   ATP + D-Gluconate => 6-Phospho-D-gluconate + ADP + H+  (cytosol)
   Genes: EOLJMFIJ_03492

8. Phosphogluconate phosphatase (GNP)
   6-Phospho-D-gluconate + H2O => D-Gluconate + Phosphate  (cytosol)
   Genes: EOLJMFIJ_02673 or EOLJMFIJ_04252

9. L-idonate 5-dehydrogenase (IDOND), EC 1.1.1.264, 1.1.1.366
   5-Dehydro-D-gluconate + H+ + NADH <=> L-Idonate + NAD+  (cytosol)

10. 2-dehydro-D-gluconate reductase (NADPH) (2DGLCNRy), EC 1.1.1.215
   2-Dehydro-D-gluconate + H+ + NADPH => D-Gluconate + NADP+  (cytosol)
   Genes: EOLJMFIJ_02489

11. 2hh24dd hydratase (2HH24DDH1)
   2-Hydroxyhepta-2-4-dienedioate + H2O => 2,4-Dihydroxyhept-2-enedioate  (cytosol)
   Genes: EOLJMFIJ_03606

12. 2,4-dihydroxyhept-2-ene-1,7-dioic acid aldolase (DHEDAA), EC 4.1.2.52
   2,4-Dihydroxyhept-2-enedioate => Pyruvate + Succinic semialdehyde  (cytosol)
   Genes: EOLJMFIJ_03607

13. 2-dehydro-3-deoxy-D-arabinonate Aldolase (2DDARAA)
   2-dehydro-3-deoxy-D-arabinonate <=> Glycolaldehyde + Pyruvate  (cytosol)
   Genes: EOLJMFIJ_03688

14. 2-dehydro-3-deoxy-6-phosphogalactonate aldolase (DDPGALA), EC 4.1.2.21, 4.1.2.55
   2-Dehydro-3-deoxy-D-galactonate 6-phosphate <=> Glyceraldehyde 3-phosphate + Pyruvate  (cytosol)
   Genes: EOLJMFIJ_02654

15. Glyceraldehyde-3-phosphate phosphatase (GAPP)
   Glyceraldehyde 3-phosphate + H2O => D-Glyceraldehyde + Phosphate  (cytosol)
   Genes: EOLJMFIJ_00933

16. Alcohol dehydrogenase (glycerol) (ALCD19), EC 1.1.1.21, 1.1.1.72
   D-Glyceraldehyde + H+ + NADH <=> Glycerol + NAD+  (cytosol)
   Genes: EOLJMFIJ_02274 or EOLJMFIJ_02658 or EOLJMFIJ_03005 or EOLJMFIJ_03146

17. Glycerol dehydrogenase (GLYCDx), EC 1.1.1.6
   Glycerol + NAD+ => Dihydroxyacetone + H+ + NADH  (cytosol)
   Genes: EOLJMFIJ_03263 or EOLJMFIJ_04483

18. Dihydroxyacetone phosphotransferase (DHAPT), EC 2.7.1.121
   Dihydroxyacetone + Phosphoenolpyruvate => Dihydroxyacetone phosphate + Pyruvate  (cytosol)
   Genes: (EOLJMFIJ_03786 and EOLJMFIJ_03787) or (EOLJMFIJ_00073 and EOLJMFIJ_03786 and EOLJMFIJ_03787)

19. Alkaline phosphatase (ALKP), EC 3.1.3.1, 3.1.3.2
   Dihydroxyacetone phosphate + H2O => Dihydroxyacetone + Phosphate  (cytosol)
   Genes: EOLJMFIJ_01279 or EOLJMFIJ_04252

20. L-fuculose 1-phosphate aldolase (FCLPA), EC 4.1.2.17
   L-Fuculose 1-phosphate <=> Dihydroxyacetone phosphate + L-Lactaldehyde  (cytosol)
   Genes: EOLJMFIJ_02076

21. Glycerol-3-phosphate dehydrogenase (NADP) (G3PD2), EC 1.1.1.94
   Glycerol 3-phosphate + NADP+ <=> Dihydroxyacetone phosphate + H+ + NADPH  (cytosol)
   Genes: EOLJMFIJ_02542

22. Rhamnulose-1-phosphate aldolase (RMPA), EC 4.1.2.19
   L-Rhamnulose 1-phosphate <=> Dihydroxyacetone phosphate + L-Lactaldehyde  (cytosol)
   Genes: EOLJMFIJ_04523

23. Tagatose-bisphosphate aldolase (TGBPA), EC 4.1.2.40
   D-Tagatose 1,6-biphosphate <=> Dihydroxyacetone phosphate + Glyceraldehyde 3-phosphate  (cytosol)
   Genes: EOLJMFIJ_04325 or (EOLJMFIJ_00143 and EOLJMFIJ_00150)

24. Glycerol kinase (GLYK), EC 2.7.1.30
   ATP + Glycerol => ADP + Glycerol 3-phosphate + H+  (cytosol)
   Genes: EOLJMFIJ_04500

25. Glycerol-3-phosphatase (G3PT), EC 3.1.3.2, 3.1.3.21
   Glycerol 3-phosphate + H2O => Glycerol + Phosphate  (cytosol)
   Genes: EOLJMFIJ_00589 or EOLJMFIJ_03329

26. 2-Inosose dehydratase (2INSD), EC 4.2.1.44
   2-Inosose => D-2,3-Diketo 4-deoxy-epi-inositol + H2O  (cytosol)
   Genes: EOLJMFIJ_03844

27. 3-hydroxycinnamate hydroxylase (3HCINNMH), EC 1.14.13.127
   3-hydroxycinnamic acid + H+ + NADH + O2 => 2,3-dihydroxicinnamic acid + H2O + NAD+  (cytosol)

28. 2,3-dihydroxycinnamate 1,2-dioxygenase (DHCINDO), EC 1.13.11.16
   2,3-dihydroxicinnamic acid + O2 => H+ + 2-hydroxy-6-ketononatrienedioate  (cytosol)

29. 2-hydroxy-6-ketononotrienedioate hydrolase (HKNTDH), EC 3.7.1.14
   H2O + 2-hydroxy-6-ketononatrienedioate => Fumarate + H+ + 2-Oxopent-4-enoate  (cytosol)

30. 2-oxopent-4-enoate hydratase (OP4ENH), EC 4.2.1.80
   H2O + 2-Oxopent-4-enoate => 4-Hydroxy-2-oxopentanoate  (cytosol)
   Genes: EOLJMFIJ_03606

31. 4-hydroxy-2-oxopentanoate aldolase (HOPNTAL), EC 4.1.2.n4, 4.1.3.39
   4-Hydroxy-2-oxopentanoate => Acetaldehyde + Pyruvate  (cytosol)

32. Aldehyde dehydrogenase (acetaldehyde, NAD) (ALDD2x), EC 1.2.1.3, 1.2.1.5
   Acetaldehyde + H2O + NAD+ => Acetate + 2 H+ + NADH  (cytosol)
   Genes: EOLJMFIJ_00359 or EOLJMFIJ_03629

33. Aldehyde dehydrogenase (acetaldehyde, NADP) (ALDD2y), EC 1.2.1.-, 1.2.1.4, 1.2.1.5
   Acetaldehyde + H2O + NADP+ => Acetate + 2 H+ + NADPH  (cytosol)
   Genes: EOLJMFIJ_00061 or EOLJMFIJ_00288 or EOLJMFIJ_00359 or EOLJMFIJ_01838 or EOLJMFIJ_02525 or EOLJMFIJ_03142

34. 3-(3-hydroxy-phenyl)propionate hydroxylase (3HPPPNH), EC 1.14.13.127
   3-(3-hydroxy-phenyl)propionate + H+ + NADH + O2 => 3-(2,3-Dihydroxyphenyl)propanoate + H2O + NAD+  (cytosol)

35. 2,3-dihydroxypheylpropionate 1,2-dioxygenase (HPPPNDO), EC 1.13.11.16
   3-(2,3-Dihydroxyphenyl)propanoate + O2 => H+ + 2-Hydroxy-6-oxonona-2,4-diene-1,9-dioate  (cytosol)

36. 2-hydroxy-6-ketonona-2,4-dienedioic acid hydrolase (HKNDDH), EC 3.7.1.14
   H2O + 2-Hydroxy-6-oxonona-2,4-diene-1,9-dioate => H+ + 2-Oxopent-4-enoate + Succinate  (cytosol)

37. Alpha-amylase (AAMYL)
   1,4-alpha-D-glucan => Maltohexaose  (cytosol)
   Genes: EOLJMFIJ_02047

38. Amylomaltase (maltohexaose) (AMALT4), EC 2.4.1.25
   Maltose + Maltohexaose => D-Glucose + Maltoheptaose  (cytosol)
   Genes: EOLJMFIJ_03507

39. Xylose isomerase (XYLI2), EC 5.3.1.5
   D-Glucose <=> D-Fructose  (cytosol)
   Genes: EOLJMFIJ_02502

40. Hexokinase (D-fructose:ATP) (HEX7), EC 2.7.1.1, 2.7.1.4
   ATP + D-Fructose => ADP + D-Fructose 6-phosphate + H+  (cytosol)
   Genes: EOLJMFIJ_00403 or EOLJMFIJ_01725 or EOLJMFIJ_03027 or EOLJMFIJ_04324

41. Allulose 6-phosphate epimerase (ALLULPE), EC 5.1.3.-
   Allulose 6-phosphate <=> D-Fructose 6-phosphate  (cytosol)
   Genes: EOLJMFIJ_04332

42. D-fructose 6-phosphate phosphatase (F6PP)
   D-Fructose 6-phosphate + H2O => D-Fructose + Phosphate  (cytosol)
   Genes: EOLJMFIJ_00589 or EOLJMFIJ_01308 or EOLJMFIJ_02657 or EOLJMFIJ_04252 or EOLJMFIJ_04593

43. Mannitol-1-phosphate 5-dehydrogenase (M1PD), EC 1.1.1.17
   D-Mannitol 1-phosphate + NAD+ <=> D-Fructose 6-phosphate + H+ + NADH  (cytosol)
   Genes: EOLJMFIJ_02533

44. Mannose-6-phosphate isomerase (MAN6PI), EC 5.3.1.8
   D-Mannose 6-phosphate <=> D-Fructose 6-phosphate  (cytosol)
   Genes: EOLJMFIJ_00412 or EOLJMFIJ_01070 or EOLJMFIJ_01514 or EOLJMFIJ_02775

45. Sorbitol-6-phosphate dehydrogenase (SBTPD), EC 1.1.1.140
   NAD+ + D-Sorbitol 6-phosphate <=> D-Fructose 6-phosphate + H+ + NADH  (cytosol)
   Genes: EOLJMFIJ_04376

46. Maltodextrin glucosidase (maltoheptaose) (MLTG5), EC 3.2.1.20
   H2O + Maltoheptaose => D-Glucose + Maltohexaose  (cytosol)
   Genes: EOLJMFIJ_00585 or EOLJMFIJ_01732

47. Maltodextrin glucosidase (maltohexaose) (MLTG4), EC 3.2.1.20
   H2O + Maltohexaose => D-Glucose + Maltopentaose  (cytosol)
   Genes: EOLJMFIJ_00585 or EOLJMFIJ_01732

48. Amylomaltase (maltopentaose) (AMALT3), EC 2.4.1.25
   Maltose + Maltopentaose => D-Glucose + Maltohexaose  (cytosol)
   Genes: EOLJMFIJ_03507

49. Maltodextrin phosphorylase (maltohexaose) (MLTP2), EC 2.4.1.1
   Maltohexaose + Phosphate <=> D-Glucose 1-phosphate + Maltopentaose  (cytosol)
   Genes: EOLJMFIJ_03506

50. Maltodextrin phosphorylase (maltopentaose) (MLTP1), EC 2.4.1.1
   Maltopentaose + Phosphate <=> D-Glucose 1-phosphate + Maltotetraose  (cytosol)
   Genes: EOLJMFIJ_03506

51. Maltodextrin phosphorylase (maltoheptaose) (MLTP3), EC 2.4.1.1
   Maltoheptaose + Phosphate <=> D-Glucose 1-phosphate + Maltohexaose  (cytosol)
   Genes: EOLJMFIJ_03506

52. Phosphoglucomutase (PGMT), EC 5.4.2.2, 5.4.2.5, 5.4.2.8
   D-Glucose 1-phosphate <=> D-Glucose 6-phosphate  (cytosol)
   Genes: EOLJMFIJ_02395 or EOLJMFIJ_03342 or EOLJMFIJ_04252

53. Fructoselysine phosphate deglycase (FRULYSDG)
   Fructoselysine Phosphate + H2O <=> D-Glucose 6-phosphate + L-Lysine  (cytosol)

54. Alpha,alpha-trehalose-phosphate synthase (UDP-forming) (TRE6PS), EC 2.4.1.15
   D-Glucose 6-phosphate + UDPglucose => H+ + Alpha,alpha'-Trehalose 6-phosphate + UDP  (cytosol)
   Genes: EOLJMFIJ_02105

55. Trehalose-6-phosphate hydrolase (TRE6PH), EC 3.2.1.122, 3.2.1.93
   H2O + Alpha,alpha'-Trehalose 6-phosphate => D-Glucose 6-phosphate + D-Glucose  (cytosol)
   Genes: EOLJMFIJ_03703

56. Trehalose-phosphatase (TRE6PP), EC 3.1.3.12
   H2O + Alpha,alpha'-Trehalose 6-phosphate => Phosphate + Trehalose  (cytosol)
   Genes: EOLJMFIJ_00162 or EOLJMFIJ_02104 or EOLJMFIJ_02394

57. Maltose trehalose isomerase (MTI), EC 5.4.99.16
   Trehalose <=> Maltose  (cytosol)
   Genes: EOLJMFIJ_03136

58. Amylomaltase (maltotriose) (AMALT1), EC 2.4.1.25
   Maltose + Maltotriose => D-Glucose + Maltotetraose  (cytosol)
   Genes: EOLJMFIJ_03507

59. Amylomaltase (maltotetraose) (AMALT2), EC 2.4.1.25
   Maltose + Maltotetraose => D-Glucose + Maltopentaose  (cytosol)
   Genes: EOLJMFIJ_03507

60. Maltodextrin glucosidase (maltopentaose) (MLTG3), EC 3.2.1.20, 3.2.1.74
   H2O + Maltopentaose => D-Glucose + Maltotetraose  (cytosol)
   Genes: EOLJMFIJ_00585 or EOLJMFIJ_01732

61. Maltodextrin glucosidase (maltotetraose) (MLTG2)
   H2O + Maltotetraose => D-Glucose + Maltotriose  (cytosol)
   Genes: EOLJMFIJ_00585 or EOLJMFIJ_01732

62. Maltodextrin glucosidase (maltotriose) (MLTG1), EC 3.2.1.20
   H2O + Maltotriose => D-Glucose + Maltose  (cytosol)
   Genes: EOLJMFIJ_00585 or EOLJMFIJ_01732

63. Maltooligosyltrehalose synthase (maltotetraose) (MOTS1)
   Maltotetraose => Maltosyltrehalose  (cytosol)
   Genes: EOLJMFIJ_03048

64. Maltooligosyltrehalose trehalohydrolase (maltosyltrehalose) (MOTH1)
   H2O + Maltosyltrehalose => Maltose + Trehalose  (cytosol)
   Genes: EOLJMFIJ_03047

65. Alpha,alpha-trehalase (TREH), EC 3.2.1.28
   H2O + Trehalose => 2 D-Glucose  (cytosol)
   Genes: EOLJMFIJ_03409

66. TREP
   Phosphate + Trehalose => D-Glucose 1-phosphate + D-Glucose  (cytosol)
   Genes: EOLJMFIJ_02394

67. UDPglucose--hexose-1-phosphate uridylyltransferase (UGLT), EC 2.7.7.12
   Alpha-D-Galactose 1-phosphate + UDPglucose <=> D-Glucose 1-phosphate + UDPgalactose  (cytosol)
   Genes: EOLJMFIJ_00475

68. UDPglucose 4-epimerase (UDPG4E), EC 5.1.3.2
   UDPglucose <=> UDPgalactose  (cytosol)
   Genes: EOLJMFIJ_00476 or EOLJMFIJ_01292 or EOLJMFIJ_01522 or EOLJMFIJ_01523 or EOLJMFIJ_02260

69. Maltooligosyltrehalose synthase (maltopentaose) (MOTS2)
   Maltopentaose => Maltotriosyltrehalose  (cytosol)
   Genes: EOLJMFIJ_03048

70. Maltooligosyltrehalose trehalohydrolase (maltotriosyltrehalose) (MOTH2)
   H2O + Maltotriosyltrehalose => Maltotriose + Trehalose  (cytosol)
   Genes: EOLJMFIJ_03047

71. Maltooligosyltrehalose synthase (maltohexaose) (MOTS3)
   Maltohexaose => Maltotetraosyltrehalose  (cytosol)
   Genes: EOLJMFIJ_03048

72. Maltooligosyltrehalose trehalohydrolase (maltotetraosyltrehalose) (MOTH3)
   H2O + Maltotetraosyltrehalose => Maltotetraose + Trehalose  (cytosol)
   Genes: EOLJMFIJ_03047

73. Maltooligosyltrehalose synthase (maltoheptaose) (MOTS4)
   Maltoheptaose => Maltopentaosyltrehalose  (cytosol)
   Genes: EOLJMFIJ_03048

74. Maltooligosyltrehalose trehalohydrolase (maltopentaosyltrehalose) (MOTH4)
   H2O + Maltopentaosyltrehalose => Maltopentaose + Trehalose  (cytosol)
   Genes: EOLJMFIJ_03047

75. Alpha-amylase (periplasm) (AAMYLpp)
   1,4-alpha-D-glucan => Maltohexaose  (periplasm)
   Genes: EOLJMFIJ_02508

76. Arbutin 6-phosphate glucohydrolase (AB6PGH), EC 3.2.1.86
   Arbutin 6-phosphate + H2O => D-Glucose 6-phosphate + Hydroquinone  (cytosol)
   Genes: EOLJMFIJ_00384 or EOLJMFIJ_00442 or EOLJMFIJ_03830 or EOLJMFIJ_04388

77. N-acetylmuramate 6-phosphate hydrolase (ACM6PH), EC 4.2.1.126
   N-acetylmuramate 6-phosphate + H2O => N-Acetyl-D-glucosamine 6-phosphate + D-Lactate  (cytosol)
   Genes: EOLJMFIJ_03907

78. N-acetylglucosamine-6-phosphate deacetylase (AGDC), EC 3.5.1.25
   N-Acetyl-D-glucosamine 6-phosphate + H2O => Acetate + D-Glucosamine 6-phosphate  (cytosol)
   Genes: EOLJMFIJ_00145 or EOLJMFIJ_03331

79. Glucosamine-6-phosphate deaminase (G6PDA), EC 3.5.99.6
   D-Glucosamine 6-phosphate + H2O => D-Fructose 6-phosphate + Ammonium  (cytosol)
   Genes: EOLJMFIJ_00144 or EOLJMFIJ_03332

80. N-acetylmannosamine 6-phosphate epimerase (AMANAPEr), EC 5.1.3.9
   N-Acetyl-D-mannosamine 6-phosphate <=> N-Acetyl-D-glucosamine 6-phosphate  (cytosol)
   Genes: EOLJMFIJ_04434

81. Aldehyde dehydrogenase (phenylacetaldehyde, NAD) (ALDD19xr), EC 1.2.1.39, 1.2.1.5
   H2O + NAD+ + Phenylacetaldehyde <=> 2 H+ + NADH + Phenylacetic acid  (cytosol)
   Genes: EOLJMFIJ_01173

82. Phenylacetate-CoA ligase (PACCOAL), EC 6.2.1.30
   ATP + CoA + Phenylacetic acid => AMP + Phenylacetyl-CoA + Diphosphate  (cytosol)
   Genes: EOLJMFIJ_01187 or EOLJMFIJ_02256

83. Ring 1,2-phenylacetyl-CoA epoxidase (NADPH) (PACCOAE)
   H+ + NADPH + O2 + Phenylacetyl-CoA => H2O + NADP+ + Ring 1,2-epoxyphenylacetyl-CoA  (cytosol)
   Genes: EOLJMFIJ_01349 or (EOLJMFIJ_01177 and EOLJMFIJ_01178 and EOLJMFIJ_01179 and EOLJMFIJ_01180 and EOLJMFIJ_01181)

84. Ring 1,2-epoxyphenylacetyl-CoA isomerase (oxepin-CoA forming) (REPHACCOAI)
   Ring 1,2-epoxyphenylacetyl-CoA <=> 2-oxepin-2(3H)-ylideneacetyl-CoA  (cytosol)
   Genes: EOLJMFIJ_01183

85. Oxepin-CoA hydrolase/ 3-oxo-5,6-dehydrosuberyl-CoA semialdehyde dehydrogenase (NADP+) (OXCOAHDH)
   2-oxepin-2(3H)-ylideneacetyl-CoA + 2 H2O + NADP+ => 3-oxo-5,6-dehydrosuberyl-CoA + 2 H+ + NADPH  (cytosol)
   Genes: EOLJMFIJ_01176

86. 3-oxo-5,6-dehydrosuberyl-CoA thiolase (OXDHCOAT), EC 2.3.1.223
   3-oxo-5,6-dehydrosuberyl-CoA + CoA => 2,3-dehydroadipyl-CoA + Acetyl-CoA  (cytosol)
   Genes: EOLJMFIJ_01183 and EOLJMFIJ_01186

87. 2,3-dehydroadipyl-CoA hydratase (DHACOAH), EC 4.2.1.17
   2,3-dehydroadipyl-CoA + H2O <=> (3S)-3-Hydroxyadipyl-CoA  (cytosol)
   Genes: EOLJMFIJ_01182 or EOLJMFIJ_01263 or EOLJMFIJ_02366 or EOLJMFIJ_04574

88. 3-hydroxyadipyl-CoA dehydrogenase (NAD+) (HADPCOADH3), EC 1.1.1.157, 1.1.1.35
   (3S)-3-Hydroxyadipyl-CoA + NAD+ <=> H+ + NADH + 3-Oxoadipyl-CoA  (cytosol)
   Genes: EOLJMFIJ_01184

89. Acetyl-CoA:butyrate-CoA transferase (BUTCT), EC 2.8.3.8
   Acetyl-CoA + Butyrate (n-C4:0) => Acetate + Butanoyl-CoA  (cytosol)
   Genes: EOLJMFIJ_00958

90. Acetyl-CoA:hexanoate-CoA transferase (HXCT), EC 2.8.3.8
   Acetyl-CoA + Hexanoate (n-C6:0) => Acetate + Hexanoyl-CoA (n-C6:0CoA)  (cytosol)
   Genes: EOLJMFIJ_00958

91. Phenylacetyl-CoA thioesterase (PACOAT)
   H2O + Phenylacetyl-CoA => CoA + H+ + Phenylacetic acid  (cytosol)
   Genes: EOLJMFIJ_01185

92. Aldehyde dehydrogenase (propanal, NADP) (ALDD3y)
   H2O + NADP+ + Propanal => 2 H+ + NADPH + Propionate (n-C3:0)  (cytosol)
   Genes: EOLJMFIJ_00061 or EOLJMFIJ_00288 or EOLJMFIJ_02525

93. Acetate-CoA ligase (ADP-forming) (ACCOAL), EC 6.2.1.13
   ATP + CoA + Propionate (n-C3:0) => ADP + Phosphate + Propanoyl-CoA  (cytosol)
   Genes: EOLJMFIJ_04317

94. Propanoyl-CoA:NADP+ 2-oxidoreductase (PCNO), EC 1.3.1.-, 1.3.1.84
   NADP+ + Propanoyl-CoA <=> H+ + NADPH + Propenoyl-CoA  (cytosol)
   Genes: EOLJMFIJ_00024

95. Phosphate acetyltransferase (PTA2), EC 2.3.1.222, 2.3.1.8
   Phosphate + Propanoyl-CoA => CoA + Propanoyl phosphate  (cytosol)
   Genes: EOLJMFIJ_01304

96. Propionate kinase (PPAKr), EC 2.7.2.15
   ADP + Propanoyl phosphate <=> ATP + Propionate (n-C3:0)  (cytosol)
   Genes: EOLJMFIJ_00162 or EOLJMFIJ_01305 or EOLJMFIJ_02104

97. Aldehyde dehydrogenase (butanal, NAD) (ALDD4)
   Butanal + H2O + NAD+ => Butyrate (n-C4:0) + 2 H+ + NADH  (cytosol)

98. Allose kinase (ALLK), EC 2.7.1.55
   D-Allose + ATP => ADP + D-Allose 6-phosphate + H+  (cytosol)
   Genes: EOLJMFIJ_04331

99. Allose 6-phosphate isomerase (ALLPI), EC 5.3.1.6
   D-Allose 6-phosphate <=> Allulose 6-phosphate  (cytosol)
   Genes: EOLJMFIJ_04337

100. Allantoate amidohydrolase (ALLTAMH), EC 3.5.3.9
   Allantoate + 2 H2O + 2 H+ => CO2 + 2 Ammonium + (-)-Ureidoglycolate  (cytosol)
   Genes: EOLJMFIJ_00804

101. Altronate hydrolase (ALTRH), EC 4.2.1.7
   D-Altronate => 2-Dehydro-3-deoxy-D-gluconate + H2O  (cytosol)
   Genes: EOLJMFIJ_00181

102. 2-dehydro-3-deoxygluconokinase (DDGLK), EC 2.7.1.178, 2.7.1.45
   2-Dehydro-3-deoxy-D-gluconate + ATP => 2-Dehydro-3-deoxy-D-gluconate 6-phosphate + ADP + H+  (cytosol)
   Genes: EOLJMFIJ_02487 or EOLJMFIJ_03398

103. N-acetyl-D-mannosamine kinase (AMANK), EC 2.7.1.60
   N-Acetyl-D-mannosamine + ATP => N-Acetyl-D-mannosamine 6-phosphate + ADP + H+  (cytosol)
   Genes: EOLJMFIJ_01511

104. L-fucose isomerase (ARABDI), EC 5.3.1.3
   D Arabinose <=> D-Ribulose  (cytosol)
   Genes: EOLJMFIJ_02078

105. L-arabinose isomerase (ARAI), EC 5.3.1.4, 5.3.1.5
   L-Arabinose <=> L-Ribulose  (cytosol)
   Genes: EOLJMFIJ_02796

106. L-ribulokinase (L-ribulose) (RBK_L1), EC 2.7.1.16
   ATP + L-Ribulose => ADP + H+ + L-Ribulose 5-phosphate  (cytosol)
   Genes: EOLJMFIJ_02797

107. L-ribulose-phosphate 4-epimerase (RBP4E), EC 5.1.3.4
   L-Ribulose 5-phosphate <=> D-Xylulose 5-phosphate  (cytosol)
   Genes: EOLJMFIJ_02519 or EOLJMFIJ_02795 or EOLJMFIJ_03767

108. Arginine deiminase (ARGDr), EC 3.5.3.6
   L-Arginine + H2O => L-Citrulline + Ammonium  (cytosol)
   Genes: EOLJMFIJ_03690

109. L-ascorbate 6-phosphate lactonase (ASCBPL), EC 3.1.1.-
   L-ascorbate-6-phosphate + H2O => 3-keto-L-gulonate-6-phosphate + H+  (cytosol)
   Genes: EOLJMFIJ_04807

110. 3-keto-L-gulonate 6-phosphate decarboxylase (KG6PDC), EC 4.1.1.85
   3-keto-L-gulonate-6-phosphate + H+ => CO2 + L-Xylulose 5-phosphate  (cytosol)
   Genes: EOLJMFIJ_02517 or EOLJMFIJ_03769

111. L-xylulose 5-phosphate 3-epimerase (X5PL3E), EC 5.-.-.-, 5.1.3.22
   L-Xylulose 5-phosphate => L-Ribulose 5-phosphate  (cytosol)
   Genes: EOLJMFIJ_02518 or EOLJMFIJ_03768

112. 6-phospho-beta-glucosidase (BGLA1)
   6-Phospho-beta-D-glucosyl-(1,4)-D-glucose + H2O => D-Glucose 6-phosphate + D-Glucose  (cytosol)
   Genes: EOLJMFIJ_00442 or EOLJMFIJ_00580 or EOLJMFIJ_00926 or EOLJMFIJ_03830 or EOLJMFIJ_04388

113. 3,5-cyclic-nucleotide phosphodiesterase (CDGUNPD)
   Cyclic diguanosine monophosphate + H2O => 5-Phosphoguanylyl(3->5)guanosine + H+  (cytosol)
   Genes: EOLJMFIJ_01107 or EOLJMFIJ_01354 or EOLJMFIJ_01462 or EOLJMFIJ_01477 or EOLJMFIJ_01688 or EOLJMFIJ_02095 or EOLJMFIJ_02367 or EOLJMFIJ_03072 or EOLJMFIJ_03395 or EOLJMFIJ_03399 or EOLJMFIJ_03835 or EOLJMFIJ_03898 or EOLJMFIJ_04027 or EOLJMFIJ_04305

114. Cytidine hydrolase (CYTDH), EC 3.2.2.3, 3.2.2.8
   Cytidine + H2O => Cytosine + D-Ribose  (cytosol)
   Genes: EOLJMFIJ_03309

115. Ribokinase (RBK), EC 2.7.1.15
   ATP + D-Ribose => ADP + H+ + Alpha-D-Ribose 5-phosphate  (cytosol)
   Genes: EOLJMFIJ_02702

116. Phosphopentomutase (PPM), EC 5.4.2.2, 5.4.2.7
   Alpha-D-Ribose 1-phosphate <=> Alpha-D-Ribose 5-phosphate  (cytosol)
   Genes: EOLJMFIJ_02719

117. Ribose 5-phosphate phosphatase (R5PP)
   H2O + Alpha-D-Ribose 5-phosphate => Phosphate + D-Ribose  (cytosol)
   Genes: EOLJMFIJ_00589 or EOLJMFIJ_01308 or EOLJMFIJ_02657 or EOLJMFIJ_03329 or EOLJMFIJ_04252

118. 2-Deoxy-5-Keto-D-gluconate kinase (D5KGK), EC 2.7.1.92
   ATP + 2-Deoxy-5-keto-D-gluconic acid => ADP + 2-Deoxy-5-keto-D-gluconic acid 6-phosphate + H+  (cytosol)
   Genes: EOLJMFIJ_03843 or EOLJMFIJ_03845

119. 2-Deoxy-5-keto-D-gluconate 6-phosphate aldolase (D5KGPA), EC 4.1.2.29
   2-Deoxy-5-keto-D-gluconic acid 6-phosphate => Dihydroxyacetone phosphate + Malonate semialdehyde  (cytosol)

120. 2,3-diaminopropionate amonnia lyase (DAPAL), EC 4.3.1.15
   2,3-diaminopropionate + H2O + H+ => 2 Ammonium + Pyruvate  (cytosol)

121. Diacetylchitobiose-6-phosphate hydrolase (DC6PH)
   Diacetylchitobiose-6-phosphate + H2O => N-Acetyl-D-glucosamine 6-phosphate + N-Acetyl-D-glucosamine  (cytosol)
   Genes: EOLJMFIJ_00926

122. 2,5-diketo-D-gluconate reductase (DKGLCNR1)
   2,5-diketo-D-gluconate + H+ + NADPH => 2-Dehydro-L-gulonate + NADP+  (cytosol)
   Genes: EOLJMFIJ_00287 or EOLJMFIJ_01634

123. 2-Dehydro-L-gulonate reductase to gluconate (NADH) (2DGULRGx)
   2-Dehydro-L-gulonate + H+ + NADH => D-Gluconate + NAD+  (cytosol)
   Genes: EOLJMFIJ_02489

124. 2-Dehydro-L-gulonate reductase to gluconate (NADPH) (2DGULRGy)
   2-Dehydro-L-gulonate + H+ + NADPH => D-Gluconate + NADP+  (cytosol)
   Genes: EOLJMFIJ_02489

125. 2-dehydro-L-gulonate reductase (NADH) (2DGULRx)
   2-Dehydro-L-gulonate + H+ + NADH => L-Idonate + NAD+  (cytosol)
   Genes: EOLJMFIJ_02489

126. 2-dehydro-L-gulonate reductase (NADPH) (2DGULRy)
   2-Dehydro-L-gulonate + H+ + NADPH => L-Idonate + NADP+  (cytosol)
   Genes: EOLJMFIJ_02489

127. 2,5-diketo-D-gluconate reductase (NADH) (DKGLCNR2x)
   2,5-diketo-D-gluconate + H+ + NADH => 5-Dehydro-D-gluconate + NAD+  (cytosol)
   Genes: EOLJMFIJ_02489

128. 2,5-diketo-D-gluconate reductase (NADPH) (DKGLCNR2y), EC 1.1.1.215
   2,5-diketo-D-gluconate + H+ + NADPH => 5-Dehydro-D-gluconate + NADP+  (cytosol)
   Genes: EOLJMFIJ_02489

129. D(-)-tartrate dehydratase (DTARTD), EC 4.2.1.81
   D-tartrate => H2O + Oxaloacetate  (cytosol)
   Genes: EOLJMFIJ_01071 or EOLJMFIJ_02012 or EOLJMFIJ_04432

130. D-xylonate dehydratase (DXYLTD)
   D-Xylonate <=> 2-dehydro-3-deoxy-D-arabinonate + H2O  (cytosol)
   Genes: EOLJMFIJ_03687

131. D-fructose 1-phosphate phosphatase (F1PP)
   D-Fructose 1-phosphate + H2O => D-Fructose + Phosphate  (cytosol)
   Genes: EOLJMFIJ_00589 or EOLJMFIJ_01308 or EOLJMFIJ_02657 or EOLJMFIJ_04252

132. L-fucose isomerase (FCI), EC 5.3.1.3
   L-Fucose <=> L-fuculose  (cytosol)
   Genes: EOLJMFIJ_02078

133. L-fuculokinase (FCLK), EC 2.7.1.51
   ATP + L-fuculose => ADP + L-Fuculose 1-phosphate + H+  (cytosol)
   Genes: EOLJMFIJ_02079

134. Beta-fructofuranosidase (FFSD), EC 3.2.1.26
   H2O + Sucrose 6-phosphate => D-Fructose + D-Glucose 6-phosphate  (cytosol)
   Genes: EOLJMFIJ_03030 or EOLJMFIJ_03657

135. Fructose-1-phosphate kinase (FRUK), EC 2.7.1.56
   ATP + D-Fructose 1-phosphate => ADP + D-Fructose 1,6-bisphosphate + H+  (cytosol)
   Genes: EOLJMFIJ_01397

136. Fructoselysine Kinase (FRULYSK)
   ATP + Fructoselysine => ADP + Fructoselysine Phosphate + H+  (cytosol)

137. Glycerol-2-phosphate phosphatase (G2PP), EC 3.1.3.19
   Glycerol 2-phosphate + H2O => Glycerol + Phosphate  (cytosol)
   Genes: EOLJMFIJ_03889

138. Glycerol 2-phosphate phosphatase (periplasmic) (G2PPpp), EC 3.1.3.19
   Glycerol 2-phosphate + H2O => Glycerol + Phosphate  (periplasm)
   Genes: EOLJMFIJ_01715 or EOLJMFIJ_04298

139. Galactarate dehydratase (GALCTD), EC 4.2.1.42
   D-Galactarate => 5-Dehydro-4-deoxy-D-glucarate + H2O  (cytosol)
   Genes: EOLJMFIJ_00152

140. 5-dehydro-4-deoxyglucarate aldolase (GLCRAL), EC 4.1.2.20
   5-Dehydro-4-deoxy-D-glucarate => 2-Hydroxy-3-oxopropanoate + Pyruvate  (cytosol)
   Genes: EOLJMFIJ_00155

141. Hydroxypyruvate isomerase (HPYRI), EC 5.3.1.22
   Hydroxypyruvate <=> 2-Hydroxy-3-oxopropanoate  (cytosol)
   Genes: EOLJMFIJ_02392

142. Tartronate semialdehyde reductase (TRSARr), EC 1.1.1.60
   2-Hydroxy-3-oxopropanoate + H+ + NADH <=> (R)-Glycerate + NAD+  (cytosol)
   Genes: EOLJMFIJ_00156

143. L-galactonate oxidoreductase (GALCTLO), EC 1.1.1.
   L-Galactonate + NAD+ => H+ + NADH + D-Tagaturonate  (cytosol)

144. Glucuronate isomerase (D-galacturonate) (GUI2), EC 5.3.1.12
   D-Galacturonate <=> D-Tagaturonate  (cytosol)
   Genes: EOLJMFIJ_00180

145. Tagaturonate reductase (TAGURr), EC 1.1.1.58
   D-Altronate + NAD+ <=> H+ + NADH + D-Tagaturonate  (cytosol)
   Genes: EOLJMFIJ_03077

146. Galactonate dehydratase (GALCTND), EC 4.2.1.140, 4.2.1.6
   D-Galactonate => 2-Dehydro-3-deoxy-D-galactonate + H2O  (cytosol)
   Genes: EOLJMFIJ_02653

147. 2-dehydro-3-deoxygalactonokinase (DDGALK), EC 2.7.1.178, 2.7.1.58
   2-Dehydro-3-deoxy-D-galactonate + ATP => 2-Dehydro-3-deoxy-D-galactonate 6-phosphate + ADP + H+  (cytosol)
   Genes: EOLJMFIJ_02655

148. Aldose-1-epimerase (GALM2pp), EC 5.1.3.3
   Beta D-Galactose => D-Galactose  (periplasm)
   Genes: EOLJMFIJ_00473

149. A-galactosidase (melibiose) (GALS3), EC 3.2.1.22
   H2O + Melibiose => D-Galactose + D-Glucose  (cytosol)
   Genes: EOLJMFIJ_00585 or EOLJMFIJ_01732 or EOLJMFIJ_04526

150. Galactokinase (GALKr), EC 2.7.1.6
   ATP + D-Galactose <=> ADP + Alpha-D-Galactose 1-phosphate + H+  (cytosol)
   Genes: EOLJMFIJ_00474 or EOLJMFIJ_01504

151. Glucarate dehydratase (GLCRD), EC 4.2.1.40
   D-Glucarate => 5-Dehydro-4-deoxy-D-glucarate + H2O  (cytosol)
   Genes: EOLJMFIJ_04445 or EOLJMFIJ_04446

152. Galactitol-1-phosphate dehydrogenase (GLTPD), EC 1.1.1.251
   Galactitol 1-phosphate + NAD+ <=> H+ + NADH + D-Tagatose 6-phosphate  (cytosol)
   Genes: EOLJMFIJ_01146 or EOLJMFIJ_02391

153. Phosphofructokinase (PFK_2), EC 2.7.1.11, 2.7.1.144, 2.7.1.56
   ATP + D-Tagatose 6-phosphate => ADP + H+ + D-Tagatose 1,6-biphosphate  (cytosol)
   Genes: EOLJMFIJ_00937 or EOLJMFIJ_04509

154. L-gulonate reductase (GULNLR), EC 1.1.1.380
   L-gulonate + 2 NAD+ => D-Fructuronate + 2 NADH  (cytosol)

155. Glucuronate isomerase (D-glucuronate) (GUI1), EC 5.3.1.12
   D-Glucuronate <=> D-Fructuronate  (cytosol)
   Genes: EOLJMFIJ_00180

156. Mannonate oxidoreductase (MANAO), EC 1.1.1.57
   D-Mannonate + NAD+ <=> D-Fructuronate + H+ + NADH  (cytosol)
   Genes: EOLJMFIJ_01148 or EOLJMFIJ_01391

157. 3-phosphohydroxypyruvate phosphatase (HPYRP)
   3-Phosphohydroxypyruvate + H2O => Hydroxypyruvate + Phosphate  (cytosol)
   Genes: EOLJMFIJ_02197

158. Hydroxypyruvate reductase (NADH) (HPYRRx), EC 1.1.1.26, 1.1.1.29, 1.1.1.81
   H+ + Hydroxypyruvate + NADH => (R)-Glycerate + NAD+  (cytosol)
   Genes: EOLJMFIJ_02489 or EOLJMFIJ_03418 or EOLJMFIJ_03940

159. Hydroxypyruvate reductase (NADPH) (HPYRRy), EC 1.1.1.79, 1.1.1.81
   H+ + Hydroxypyruvate + NADPH => (R)-Glycerate + NADP+  (cytosol)
   Genes: EOLJMFIJ_02489 or EOLJMFIJ_03418 or EOLJMFIJ_03940

160. Ketoinositol reductase (INOSR)
   2-Inosose + H+ + NADPH => Myo-Inositol + NADP+  (cytosol)
   Genes: EOLJMFIJ_03489 or EOLJMFIJ_03850

161. Myo-Inositol:oxygen oxidoreductase (INOSTO), EC 1.13.99.1
   Myo-Inositol + O2 <=> D-Glucuronate + H2O + H+  (cytosol)

162. B-galactosidase (LACZ), EC 3.2.1.108, 3.2.1.23
   H2O + Lactose => D-Galactose + D-Glucose  (cytosol)
   Genes: EOLJMFIJ_00810 or EOLJMFIJ_01797

163. B-galactosidase (LACZpp), EC 3.2.1.108, 3.2.1.23
   H2O + Lactose => D-Galactose + D-Glucose  (periplasm)
   Genes: EOLJMFIJ_01427

164. Lyxose isomerase (LYXI), EC 5.3.1.-
   L-Lyxose => L-Xylulose  (cytosol)
   Genes: EOLJMFIJ_04522

165. L-xylulokinase (XYLK2), EC 2.7.1.53
   ATP + L-Xylulose => ADP + H+ + L-Xylulose 5-phosphate  (cytosol)
   Genes: EOLJMFIJ_02516 or EOLJMFIJ_02797

166. Malate decarboxylating oxidoreductase (decarboxylating) (MALDDH), EC 1.1.1.83
   D-Malate + NAD+ => CO2 + NADH + Pyruvate  (cytosol)

167. 2-O-alpha-mannosyl-6-phosphate-D-glycerate hydrolase (MANPGH), EC 3.2.1.170
   H2O + 2(alpha-D-Mannosyl-6-phosphate)-D-glycerate => (R)-Glycerate + D-Mannose 6-phosphate  (cytosol)
   Genes: EOLJMFIJ_03368

168. Mannose 6-phosphate phosphatase (MN6PP)
   H2O + D-Mannose 6-phosphate => D-Mannose + Phosphate  (cytosol)
   Genes: EOLJMFIJ_00589 or EOLJMFIJ_00933 or EOLJMFIJ_02657 or EOLJMFIJ_04593

169. Phosphomannomutase (PMANM), EC 5.4.2.8
   D-Mannose 1-phosphate <=> D-Mannose 6-phosphate  (cytosol)
   Genes: EOLJMFIJ_01501

170. 3-Methylbutanoyl-CoA:(acceptor) 2,3-oxidoreductase (MBCOAi), EC 1.3.8.4, 1.3.8.7, 1.3.99.10
   FAD + Isovaleryl-CoA <=> 3-Methylbut-2-enoyl-CoA + FADH2  (cytosol)

171. 2-methylcitrate dehydratase (MCITD), EC 4.2.1.79
   2-Methylcitrate => Cis-2-Methylaconitate + H2O  (cytosol)

172. 2-methylisocitrate dehydratase (MICITDr), EC 4.2.1.99
   Cis-2-Methylaconitate + H2O <=> Methylisocitrate  (cytosol)
   Genes: EOLJMFIJ_02858

173. 1-O-Methyl-Beta-D-glucuronidase (METGLCUR)
   H2O + 1-O-methyl-Beta-D-glucuronate => D-Glucuronate + Methanol  (cytosol)

174. D-mannonate hydrolyase (MNNH), EC 4.2.1.8
   D-Mannonate => 2-Dehydro-3-deoxy-D-gluconate + H2O  (cytosol)
   Genes: EOLJMFIJ_01392

175. 2-Oxobutanoate formate lyase (OBTFL), EC 2.3.1.54
   2-Oxobutanoate + CoA => Formate + Propanoyl-CoA  (cytosol)
   Genes: EOLJMFIJ_02715 or (EOLJMFIJ_00163 and EOLJMFIJ_00691) or (EOLJMFIJ_00691 and EOLJMFIJ_00692) or (EOLJMFIJ_00691 and EOLJMFIJ_00692 and EOLJMFIJ_03925)

176. Phosphoglycolate phosphatase (PGLYCP), EC 3.1.3.18
   2-Phosphoglycolate + H2O => Glycolate + Phosphate  (cytosol)
   Genes: EOLJMFIJ_03536

177. Glycolate oxidase (GLYCTO3)
   Glycolate + Menaquinone 8 => Glyoxylate + Menaquinol 8  (cytosol)
   Genes: EOLJMFIJ_00974

178. Phosphopentomutase 2 (deoxyribose) (PPM2), EC 5.4.2.7
   2-Deoxy-D-ribose 1-phosphate <=> 2-Deoxy-D-ribose 5-phosphate  (cytosol)
   Genes: EOLJMFIJ_02719

179. Deoxyribose-phosphate aldolase (DRPA), EC 4.1.2.4
   2-Deoxy-D-ribose 5-phosphate => Acetaldehyde + Glyceraldehyde 3-phosphate  (cytosol)
   Genes: EOLJMFIJ_02717

180. Phenylpropanoate Dioxygenase (PPPNDO), EC 1.14.12.19
   H+ + NADH + O2 + Phenylpropanoate => Cis-3-(3-carboxyethyl)-3,5-cyclohexadiene-1,2-diol + NAD+  (cytosol)
   Genes: EOLJMFIJ_00347

181. 2,3-dihydroxyphenylpropionate dehydrogenase (DHPPD), EC 1.3.1.87
   Cis-3-(3-carboxyethyl)-3,5-cyclohexadiene-1,2-diol + NAD+ => 3-(2,3-Dihydroxyphenyl)propanoate + H+ + NADH  (cytosol)

182. Ribose 1-phosphokinase (R1PK)
   ATP + Alpha-D-Ribose 1-phosphate => ADP + H+ + D-Ribose 1,5-bisphosphate  (cytosol)

183. Ribose-1,5-bisphosphokinase (R15BPK), EC 2.7.4.23
   ATP + D-Ribose 1,5-bisphosphate => ADP + 5-Phospho-alpha-D-ribose 1-diphosphate  (cytosol)
   Genes: EOLJMFIJ_04341

184. Ribose 5-phosphate phosphatase (R5PPpp)
   H2O + Alpha-D-Ribose 5-phosphate => Phosphate + D-Ribose  (periplasm)
   Genes: EOLJMFIJ_01715 or EOLJMFIJ_04298

185. L-rhamnose isomerase (RMI), EC 5.3.1.14
   L-Rhamnose <=> L-Rhamnulose  (cytosol)
   Genes: EOLJMFIJ_04522

186. Rhamnulokinase (RMK), EC 2.7.1.5
   ATP + L-Rhamnulose => ADP + H+ + L-Rhamnulose 1-phosphate  (cytosol)
   Genes: EOLJMFIJ_04521

187. Ribulose-5-Phosphate Phosphatase (RU5PP)
   H2O + D-Ribulose 5-phosphate => Phosphate + D-Ribulose  (cytosol)
   Genes: EOLJMFIJ_01308

188. Sucrose hydrolyzing enzyme (SUCR), EC 2.4.1.10, 2.4.1.4, 2.4.1.9, 3.2.1.10, 3.2.1.20, 3.2.1.26, 3.2.1.48
   H2O + Sucrose => D-Fructose + D-Glucose  (cytosol)
   Genes: EOLJMFIJ_03655 or EOLJMFIJ_03657

189. D Tagatose 1 phosphate kinase (TAG1PK)
   ATP + D-Tagatose-1-phosphate => ADP + 3 H+ + D-Tagatose 1,6-biphosphate  (cytosol)
   Genes: EOLJMFIJ_00937

190. Taurine dioxygenase (TAUDO), EC 1.14.11.17
   2-Oxoglutarate + O2 + Taurine => Aminoacetaldehyde + CO2 + H+ + Sulfite + Succinate  (cytosol)
   Genes: EOLJMFIJ_01700

191. Alpha,alpha-trehalase (periplasm) (TREHpp), EC 3.2.1.28
   H2O + Trehalose => 2 D-Glucose  (periplasm)
   Genes: EOLJMFIJ_04659

192. UDP-N-acetyl-D-galactosamine pyrophosphohydrolase (periplasm) (UACGALPpp), EC 3.6.1.45
   H2O + UDP-N-acetyl-D-galactosamine => N-Acetyl-D-galactosamine 1-phosphate + 2 H+ + UMP  (periplasm)
   Genes: EOLJMFIJ_01827

193. N-acetyl-D-galactosamine 1-phosphatase (periplasm) (ACGAL1PPpp), EC 3.1.3.10
   N-Acetyl-D-galactosamine 1-phosphate + H2O => N-Acetyl-D-galactosamine + Phosphate  (periplasm)

194. UDP-N-acetyl-D-glucosamine pyrophosphohydrolase (periplasm) (UACGAMPpp), EC 3.6.1.45
   H2O + UDP-N-acetyl-D-glucosamine => N-Acetyl-D-glucosamine 1-phosphate + 2 H+ + UMP  (periplasm)
   Genes: EOLJMFIJ_01827

195. N-acetyl-D-glucosamine 1-phosphatase (periplasm) (ACGAM1PPpp), EC 3.1.3.10
   N-Acetyl-D-glucosamine 1-phosphate + H2O => N-Acetyl-D-glucosamine + Phosphate  (periplasm)

196. UDPgalactose pyrophosphohydrolase (UDPGALPpp), EC 3.6.1.45
   H2O + UDPgalactose => Alpha-D-Galactose 1-phosphate + 2 H+ + UMP  (periplasm)
   Genes: EOLJMFIJ_01827

197. D-galactose 1-phosphatase (GAL1PPpp), EC 3.1.3.94
   Alpha-D-Galactose 1-phosphate + H2O => D-Galactose + Phosphate  (periplasm)
   Genes: EOLJMFIJ_00819

198. UDPglucose pyrophosphohydrolase (UDPGPpp), EC 3.6.1.45, 3.6.1.8, 3.6.1.9
   H2O + UDPglucose => D-Glucose 1-phosphate + 2 H+ + UMP  (periplasm)
   Genes: EOLJMFIJ_01827

199. UDP-D-glucuronate pyrophosphohydrolase (periplasm) (UGLCURPpp)
   H2O + UDP-D-glucuronate => D-Glucuronate 1-phosphate + 2 H+ + UMP  (periplasm)
   Genes: EOLJMFIJ_01827

200. Glucuronate 1-phosphate phosphatase (periplasm) (GUR1PPpp)
   D-Glucuronate 1-phosphate + H2O => D-Glucuronate + Phosphate  (periplasm)

201. Uridine hydrolase (URIH), EC 3.2.2.3
   H2O + Uridine => D-Ribose + Uracil  (cytosol)
   Genes: EOLJMFIJ_03309

202. Acyl-CoA dehydrogenase (pentanoyl-CoA) (VCOAD)
   FAD + Pentanoyl-CoA <=> FADH2 + Pent-2-enoyl-CoA  (cytosol)

203. Xylose isomerase (XYLI1), EC 5.3.1.5
   D-Xylose <=> D-Xylulose  (cytosol)
   Genes: EOLJMFIJ_02502

204. Xylulokinase (XYLK), EC 2.7.1.17
   ATP + D-Xylulose => ADP + H+ + D-Xylulose 5-phosphate  (cytosol)
   Genes: EOLJMFIJ_02501 or EOLJMFIJ_02797

Genes: EOLJMFIJ_00288, EOLJMFIJ_03688, EOLJMFIJ_02489, EOLJMFIJ_03606, EOLJMFIJ_03844, EOLJMFIJ_01909, EOLJMFIJ_00429, EOLJMFIJ_02047, EOLJMFIJ_02508, EOLJMFIJ_00384, EOLJMFIJ_00442, EOLJMFIJ_03830, EOLJMFIJ_04388, EOLJMFIJ_04317, EOLJMFIJ_03907, EOLJMFIJ_00145, EOLJMFIJ_03331, EOLJMFIJ_02274, EOLJMFIJ_02658, EOLJMFIJ_03005, EOLJMFIJ_03146, EOLJMFIJ_01173, EOLJMFIJ_00359, EOLJMFIJ_03629, EOLJMFIJ_00061, EOLJMFIJ_01838, EOLJMFIJ_02525, EOLJMFIJ_03142, EOLJMFIJ_01279, EOLJMFIJ_04252, EOLJMFIJ_04331, EOLJMFIJ_04337, EOLJMFIJ_00804, EOLJMFIJ_04332, EOLJMFIJ_00181, EOLJMFIJ_03507, EOLJMFIJ_04434, EOLJMFIJ_01511, EOLJMFIJ_02078, EOLJMFIJ_02796, EOLJMFIJ_03690, EOLJMFIJ_04807, EOLJMFIJ_00580, EOLJMFIJ_00926, EOLJMFIJ_00958, EOLJMFIJ_01107, EOLJMFIJ_01354, EOLJMFIJ_01462, EOLJMFIJ_01477, EOLJMFIJ_01688, EOLJMFIJ_02095, EOLJMFIJ_02367, EOLJMFIJ_03072, EOLJMFIJ_03395, EOLJMFIJ_03399, EOLJMFIJ_03835, EOLJMFIJ_03898, EOLJMFIJ_04027, EOLJMFIJ_04305, EOLJMFIJ_03309, EOLJMFIJ_03843, EOLJMFIJ_03845, EOLJMFIJ_02655, EOLJMFIJ_02487, EOLJMFIJ_03398, EOLJMFIJ_02654, EOLJMFIJ_01182, EOLJMFIJ_01263, EOLJMFIJ_02366, EOLJMFIJ_04574, EOLJMFIJ_03786, EOLJMFIJ_03787, EOLJMFIJ_00073, EOLJMFIJ_03607, EOLJMFIJ_00287, EOLJMFIJ_01634, EOLJMFIJ_02717, EOLJMFIJ_01071, EOLJMFIJ_02012, EOLJMFIJ_04432, EOLJMFIJ_03687, EOLJMFIJ_00589, EOLJMFIJ_01308, EOLJMFIJ_02657, EOLJMFIJ_04593, EOLJMFIJ_02079, EOLJMFIJ_02076, EOLJMFIJ_03030, EOLJMFIJ_03657, EOLJMFIJ_01397, EOLJMFIJ_03889, EOLJMFIJ_01715, EOLJMFIJ_04298, EOLJMFIJ_02542, EOLJMFIJ_03329, EOLJMFIJ_00144, EOLJMFIJ_03332, EOLJMFIJ_00819, EOLJMFIJ_00152, EOLJMFIJ_02653, EOLJMFIJ_00474, EOLJMFIJ_01504, EOLJMFIJ_00473, EOLJMFIJ_00585, EOLJMFIJ_01732, EOLJMFIJ_04526, EOLJMFIJ_00933, EOLJMFIJ_00155, EOLJMFIJ_04445, EOLJMFIJ_04446, EOLJMFIJ_01146, EOLJMFIJ_02391, EOLJMFIJ_03263, EOLJMFIJ_04483, EOLJMFIJ_00974, EOLJMFIJ_04500, EOLJMFIJ_03492, EOLJMFIJ_02673, EOLJMFIJ_00180, EOLJMFIJ_01184, EOLJMFIJ_00403, EOLJMFIJ_01725, EOLJMFIJ_03027, EOLJMFIJ_04324, EOLJMFIJ_02392, EOLJMFIJ_02197, EOLJMFIJ_03418, EOLJMFIJ_03940, EOLJMFIJ_03489, EOLJMFIJ_03850, EOLJMFIJ_02517, EOLJMFIJ_03769, EOLJMFIJ_00810, EOLJMFIJ_01797, EOLJMFIJ_01427, EOLJMFIJ_02075, EOLJMFIJ_04522, EOLJMFIJ_02533, EOLJMFIJ_00412, EOLJMFIJ_01070, EOLJMFIJ_01514, EOLJMFIJ_02775, EOLJMFIJ_01148, EOLJMFIJ_01391, EOLJMFIJ_03368, EOLJMFIJ_02858, EOLJMFIJ_03506, EOLJMFIJ_01392, EOLJMFIJ_03047, EOLJMFIJ_03048, EOLJMFIJ_03136, EOLJMFIJ_02715, EOLJMFIJ_00163, EOLJMFIJ_00691, EOLJMFIJ_00692, EOLJMFIJ_03925, EOLJMFIJ_01176, EOLJMFIJ_01183, EOLJMFIJ_01186, EOLJMFIJ_01349, EOLJMFIJ_01177, EOLJMFIJ_01178, EOLJMFIJ_01179, EOLJMFIJ_01180, EOLJMFIJ_01181, EOLJMFIJ_01187, EOLJMFIJ_02256, EOLJMFIJ_01185, EOLJMFIJ_00024, EOLJMFIJ_00937, EOLJMFIJ_04509, EOLJMFIJ_03536, EOLJMFIJ_02395, EOLJMFIJ_03342, EOLJMFIJ_01501, EOLJMFIJ_00162, EOLJMFIJ_01305, EOLJMFIJ_02104, EOLJMFIJ_02719, EOLJMFIJ_00347, EOLJMFIJ_01304, EOLJMFIJ_04341, EOLJMFIJ_02702, EOLJMFIJ_02797, EOLJMFIJ_02519, EOLJMFIJ_02795, EOLJMFIJ_03767, EOLJMFIJ_04521, EOLJMFIJ_04523, EOLJMFIJ_04376, EOLJMFIJ_03655, EOLJMFIJ_03077, EOLJMFIJ_01700, EOLJMFIJ_04325, EOLJMFIJ_00143, EOLJMFIJ_00150, EOLJMFIJ_03703, EOLJMFIJ_02394, EOLJMFIJ_02105, EOLJMFIJ_03409, EOLJMFIJ_04659, EOLJMFIJ_00156, EOLJMFIJ_01827, EOLJMFIJ_00476, EOLJMFIJ_01292, EOLJMFIJ_01522, EOLJMFIJ_01523, EOLJMFIJ_02260, EOLJMFIJ_00475, EOLJMFIJ_02518, EOLJMFIJ_03768, EOLJMFIJ_02502, EOLJMFIJ_02501, EOLJMFIJ_02516